2702.164 (emmamglass/bacterialvaginosis_interactions): D-Glutamine and D-glutamate metabolism
Organism: Gardnerella vaginalis
3 reactions and 5 genes.
The model file names no subsystems; reactions are grouped by the subsystem or pathway that their identifiers have in BiGG, VMH, KEGG or MetaCyc, so a group may be only a fragment of its pathway.
Gene identifiers with a prefix, such as gvg:HMPREF0421_20490, appear to be sequence matches in KEGG and can belong to other species.

reaction | equation | compartment | EC | gene rule | PMID
Glutamate Racemase | L-Glutamate <=> D-Glutamate | cytosol | 5.1.1.3 | gvg:HMPREF0421_20490 | -
UDP-N-acetylmuramoyl-L-alanine:D-glutamate ligase(ADP-forming) | UDP-N-acetylmuramoyl-L-alanine + ATP + D-Glutamate => UDP-N-acetylmuramoyl-L-alanyl-D-glutamate + ADP + Phosphate + H+ | cytosol | 6.3.2.9 | jli:EXU32_08840 or gvg:HMPREF0421_20472 | -
UDP-N-acetylmuramate:L-alanine ligase (ADP-forming) | ATP + L-Alanine + UDP-MurNAc => ADP + Phosphate + H+ + UDP-N-acetylmuramoyl-L-alanine | cytosol | 6.3.2.8 | gvg:HMPREF0421_20475 or ndk:I601_2734 | -

Genes: gvg:HMPREF0421_20490, jli:EXU32_08840, gvg:HMPREF0421_20472, gvg:HMPREF0421_20475, ndk:I601_2734